Histidine metabolism in Micromonospora maris AB-18-032
Subsystem of KBase model GCF_000204155.1, a genome-scale metabolic model of Micromonospora maris AB-18-032. It holds 16 reactions and 23 genes.
The model file names no subsystems; reactions are grouped by the subsystem or pathway that their identifiers have in BiGG, VMH, KEGG or MetaCyc, so a group may be only a fragment of its pathway.

1. 5-Amino-2-oxopentanoate:2-oxoglutarate aminotransferase, EC 2.6.1.9
   2-Oxoglutarate + L-histidinol-phosphate <=> L-Glutamate + imidazole acetol-phosphate  (cytosol)
   Genes: VAB18032_RS27605 and VAB18032_RS21690

2. N-Formyl-L-glutamate amidohydrolase, EC 3.5.1.68
   H2O + N-Formyl-L-glutamate <=> L-Glutamate + Formate  (cytosol)
   Genes: VAB18032_RS05850

3. 1-(5-phospho-D-ribosyl)-ATP:diphosphate phospho-alpha-D-ribosyl-transferase, EC 2.4.2.17
   ATP + PRPP => PPi + H+ + Phosphoribosyl-ATP  (cytosol)
   Genes: VAB18032_RS10555

4. Phosphoribosyl-ATP pyrophosphohydrolase, EC 3.6.1.31
   H2O + Phosphoribosyl-ATP => PPi + 2 H+ + Phosphoribosyl-AMP  (cytosol)
   Genes: VAB18032_RS10550

5. 1-(5-phospho-D-ribosyl)-AMP 1,6-hydrolase, EC 3.5.4.19
   H2O + Phosphoribosyl-AMP <=> phosphoribosylformiminoaicar-phosphate  (cytosol)
   Genes: VAB18032_RS10550

6. N-(5'-Phospho-D-ribosylformimino)-5-amino-1- (5''-phospho-D-ribosyl)-4-imidazolecarboxamide ketol-isomerase, EC 5.3.1.16
   H+ + phosphoribosylformiminoaicar-phosphate <=> phosphoribulosylformimino-AICAR-phosphate  (cytosol)
   Genes: VAB18032_RS21670

7. Imidazole-glycerol-3-phosphate synthase, EC 2.4.2.-, 4.1.3.-, 4.3.2.10
   L-Glutamine + phosphoribulosylformimino-AICAR-phosphate => L-Glutamate + 2 H+ + D-erythro-imidazol-glycerol-phosphate + AICAR  (cytosol)
   Genes: VAB18032_RS21665 and VAB18032_RS21680

8. D-erythro-1-(Imidazol-4-yl)glycerol 3-phosphate hydro-lyase, EC 4.2.1.19
   D-erythro-imidazol-glycerol-phosphate => H2O + imidazole acetol-phosphate  (cytosol)
   Genes: VAB18032_RS21685

9. L-Histidinol-phosphate phosphohydrolase, EC 3.1.3.15
   H2O + L-histidinol-phosphate => Phosphate + L-Histidinol  (cytosol)
   Genes: VAB18032_RS25115

10. L-Histidinol:NAD+ oxidoreductase, EC 1.1.1.23
   NAD + L-Histidinol <=> NADH + H+ + L-Histidinal  (cytosol)
   Genes: VAB18032_RS21695

11. L-Histidinal:NAD+ oxidoreductase, EC 1.1.1.23
   H2O + NAD + L-Histidinal => NADH + 2 H+ + L-Histidine  (cytosol)
   Genes: VAB18032_RS21695

12. L-histidine ammonia-lyase (urocanate-forming), EC 4.3.1.3
   L-Histidine => NH3 + Urocanate  (cytosol)
   Genes: VAB18032_RS05835

13. 4,5-Dihydro-4-oxo-5-imidazolepropanoate hydro-lyase, EC 4.2.1.49
   H+ + 4-Imidazolone-5-propanoate <=> H2O + Urocanate  (cytosol)
   Genes: VAB18032_RS05855

14. 4-imidazolone-5-propanoate amidohydrolase, EC 3.5.2.7
   H2O + H+ + 4-Imidazolone-5-propanoate => N-Formimino-L-glutamate  (cytosol)
   Genes: VAB18032_RS05840

15. N-Formimino-L-glutamate iminohydrolase, EC 3.5.3.13
   H2O + N-Formimino-L-glutamate <=> NH3 + N-Formyl-L-glutamate  (cytosol)
   Genes: VAB18032_RS05845

16. Imidazole acetaldehyde:NAD+ oxidoreductase, EC 1.2.1.3
   H2O + NAD + Imidazole acetaldehyde => NADH + 2 H+ + 4-Imidazoleacetate  (cytosol)
   Genes: VAB18032_RS20020 and VAB18032_RS09755 and VAB18032_RS02435 and VAB18032_RS02580 and VAB18032_RS05075 and VAB18032_RS15880 and VAB18032_RS04175 and VAB18032_RS04180